A KEGG organism pathway
Organism: Lactiplantibacillus plantarum WCFS1 (Prokaryotes > Bacteria > Bacilli > Lactiplantibacillus)
Genes are placed on KEGG's reference pathway by orthology. The organism may not use every step.

[Reactions]
* 1-Hydroxymethylnaphthalene => 1-Naphthaldehyde. 1-Hydroxymethylnaphthalene + NAD+ <=> 1-Naphthaldehyde + NADH + H+ (R06917, EC 1.1.1.1). Catalysed by alcohol dehydrogenase: adh2 (lp_2873), adh1 (lp_1665), lp_0082; acetaldehyde dehydrogenase / alcohol dehydrogenase: adhE (lp_3662), acdH (lp_0329).
* (2-Naphthyl)methanol => 2-Naphthaldehyde. (2-Naphthyl)methanol + NAD+ <=> 2-Naphthaldehyde + NADH + H+ (R06927, EC 1.1.1.1). Catalysed by alcohol dehydrogenase: adh2, adh1, lp_0082; acetaldehyde dehydrogenase / alcohol dehydrogenase: adhE, acdH.

The pathway described above: Naphthalene degradation - Lactiplantibacillus plantarum WCFS1
KEGG pathway lpl00626
Class: Metabolism > Xenobiotics biodegradation and metabolism
